SRR9220488.asm1 (Gibbons-Lab/2021_microbiome_course_data): Carbohydrates and related molecules
Organism: an organism or community that the file does not name
19 reactions and 16 genes.
The model file names no subsystems; reactions are grouped by the subsystem or pathway that their identifiers have in BiGG, VMH, KEGG or MetaCyc, so a group may be only a fragment of its pathway.

1. Aldehyde dehydrogenase  propanal  NAD
   H2O + NAD+ + Propanal → 2 H+ + NADH + Propionate (n-C3:0)  (cytosol)
   Genes: k141_644_18

2. Aldehyde dehydrogenase  aminoacetaldehyde  NAD
   Aminoacetaldehyde C2H5NO + H2O + NAD+ → Glycine + 2 H+ + NADH  (cytosol)
   Genes: k141_644_18

3. Aldehyde dehydrogenase  pentanal  NAD, EC 1.2.1.19, 1.2.1.24, 1.2.1.3
   H2O + NAD+ + Pentanal → 2 H+ + NADH + Pentanoate  (cytosol)
   Genes: k141_644_18

4. Aldehyde dehydrogenase  hexanal  NAD, EC 1.2.1.3, 1.2.1.36, 1.2.1.48, 1.2.1.5
   H2O + Hexanal + NAD+ → 2 H+ + Hexanoate (n-C6:0) + NADH  (cytosol)
   Genes: k141_644_18

5. Beta glucosidase  cellobiose, EC 3.2.1.21, 3.2.1.74
   Cellobiose + H2O → 2 D-Glucose  (extracellular space)
   Genes: k141_291_65 or k141_86_57

6. Beta glucosidase  methyl alpha D glucoside, EC 3.2.1.21
   H2O + Alpha Methyl D glucoside → D-Glucose + Methanol  (extracellular space)
   Genes: k141_86_57

7. Beta glucosidase, EC 3.2.1.21
   H2O + Beta Methylglucoside → D-Glucose + Methanol  (extracellular space)
   Genes: k141_86_57

8. Galactarate dehydratase, EC 4.2.1.42
   D Galactarate → 5 Dehydro 4 deoxy D glucarate + H2O  (cytosol)
   Genes: k141_378_132

9. 5 dehydro 4 deoxyglucarate aldolase, EC 4.1.2.20
   5 Dehydro 4 deoxy D glucarate → 2 Hydroxy 3 oxopropanoate + Pyruvate  (cytosol)

10. 2 hydroxy 3 oxopropionate reductase  NAD, EC 1.1.1.60
   (R)-Glycerate + NAD+ ⇌ 2 Hydroxy 3 oxopropanoate + H+ + NADH  (cytosol)
   Genes: k141_378_135

11. Glucarate dehydratase, EC 4.2.1.40
   D-Glucarate → 5 Dehydro 4 deoxy D glucarate + H2O  (cytosol)
   Genes: k141_86_129

12. Glyoxalate carboligase, EC 4.1.1.47
   2 Glyoxylate + H+ → 2 Hydroxy 3 oxopropanoate + CO2  (cytosol)
   Genes: k141_393_59

13. Inositol catabolic reactions  lumped
   2-Inosose + ATP → ADP + Dihydroxyacetone phosphate + 2 H+ + Malonate semialdehyde  (cytosol)
   Genes: k141_378_121 and k141_406_109

14. Alpha N arabinofuranosidase
   Alpha L Arabinan + 3 H2O → 3 L-Arabinose  (extracellular space)
   Genes: k141_646_17

15. Methyl cis aconitase
   2-Methylcitrate ⇌ Methylisocitrate  (cytosol)
   Genes: k141_241_35

16. B phosphoglucomutase, EC 5.4.2.6
   Beta D glucose 6 phosphate ⇌ Beta D Glucose 1 phosphate  (cytosol)
   Genes: k141_230_42

17. Salicin 6 phosphate glucohydrolase, EC 3.2.1.86
   H2O + Salicin 6-phosphate → 2 Hydroxymethyl phenol + D-Glucose 6-phosphate  (cytosol)
   Genes: k141_291_65 or k141_381_153 or k141_554_164 or (k141_291_65 and k141_554_164)

18. Succinate dehydrogenase
   FADH2 [cytosol] + 2 H+ [extracellular space] + Menaquinone 7 [cytosol] → FAD [cytosol] + 2 H+ [cytosol] + Menaquinol 7 [cytosol]
   Genes: k141_104_8

19. Tartrate decarboxylase, EC 4.1.1.73
   H+ + L-tartrate → CO2 + (R)-Glycerate  (cytosol)
   Genes: k141_554_100